One subsystem of 28035.8 (emmamglass/ProbioticsAndWomensHealth), a genome-scale metabolic model of Staphylococcus lugdunensis: 13 reactions and 17 genes.
The model file names no subsystems; reactions are grouped by the subsystem or pathway that their identifiers have in BiGG, VMH, KEGG or MetaCyc, so a group may be only a fragment of its pathway.
The model names genes by KEGG entries, such as sln:SLUG_17560. These are probably homologs, not this organism's own genes.

1. Pyruvic Carboxylase, EC 6.4.1.1
   H2CO3 + ATP + Pyruvate => Oxaloacetate + ADP + Phosphate + H+  (cytosol)
   Genes: sln:SLUG_17560

2. Malate Dehydrogenase (Nad), EC 1.1.1.299, 1.1.1.37
   NAD + L-Malate <=> NADH + Oxaloacetate + H+  (cytosol)
   Genes: slg:SLGD_02139

3. Citrate Synthase, EC 2.3.3.1, 2.3.3.16, 2.3.3.3
   H2O + Acetyl-CoA + Oxaloacetate => CoA + H+ + Citrate  (cytosol)
   Genes: slg:SLGD_01234

4. Aconitate Hydratase, EC 4.2.1.3, 4.2.1.4
   Citrate <=> H2O + cis-Aconitate  (cytosol)
   Genes: slg:SLGD_01549

5. Aconitate Hydratase, Cytoplasmic, Putative / Citrate Hydro-Lyase/Aconitase, Putative, EC 4.2.1.3
   cis-Aconitate + H2O <=> Isocitrate  (cytosol)
   Genes: slg:SLGD_01549

6. Isocitrate:Nadp+ Oxidoreductase, EC 1.1.1.42
   NADP + Isocitrate <=> NADPH + H+ + Oxalosuccinate  (cytosol)
   Genes: slg:SLGD_01235

7. IDH (ambiguous), EC 1.1.1.42, 4.1.1.-
   Oxalosuccinate + H+ => CO2 + 2-Oxoglutarate  (cytosol)
   Genes: slg:SLGD_01235

8. 2-Oxoglutarate Dehydrogenase E1 Component, Putative / Oxoglutarate Decarboxylase, Putative / Alpha-Ketoglutaric Dehydrogenase, Putative, EC 1.2.4.2
   2-Oxoglutarate + TPP + H+ => 3-Carboxy-1-hydroxypropyl-ThPP + CO2  (cytosol)
   Genes: slg:SLGD_01507

9. 2-oxoglutarate dehydrogenase E1 component, putative / oxoglutarate decarboxylase, putative / alpha-ketoglutaric dehydrogenase, putative, EC 1.2.4.2
   Enzyme N6-(lipoyl)lysine + 3-Carboxy-1-hydroxypropyl-ThPP <=> S-Succinyldihydrolipoamide-E + TPP  (cytosol)
   Genes: slg:SLGD_01507

10. 2-oxoacid dehydrogenase family protein, EC 2.3.1.61
   Dihydrolipoamide-E + Succinyl-CoA <=> S-Succinyldihydrolipoamide-E + CoA  (cytosol)
   Genes: slg:SLGD_01506

11. Complex_II, EC 1.3.5.1
   Q + Succinate <=> QH2 + Fumarate  (cytosol)
   Genes: slg:SLGD_01735 or lbq:CKQ53_17280 or pam:PANA_4117 or slg:SLGD_01733 or sln:SLUG_17300 or ecln:ECNIH4_08390

12. Fumarate Hydratase, EC 4.2.1.2
   L-Malate <=> H2O + Fumarate  (cytosol)
   Genes: ccv:CCV52592_0433 or slg:SLGD_01110

13. Succinate Thiokinase, EC 6.2.1.5
   ATP + CoA + Succinate <=> ADP + Phosphate + Succinyl-CoA  (cytosol)
   Genes: sln:SLUG_16520 or sln:SLUG_16530

Genes: sln:SLUG_17560, slg:SLGD_01735, lbq:CKQ53_17280, pam:PANA_4117, slg:SLGD_01733, sln:SLUG_17300, ecln:ECNIH4_08390, slg:SLGD_01507, ccv:CCV52592_0433, slg:SLGD_01110, slg:SLGD_01549, slg:SLGD_02139, slg:SLGD_01506, slg:SLGD_01235, slg:SLGD_01234, sln:SLUG_16520, sln:SLUG_16530

Subsystem: Citrate cycle (TCA cycle)